SRR9221997.asm1 (Gibbons-Lab/2021_microbiome_course_data): Pyrimidine catabolism
Organism: an organism or community that the file does not name
5 reactions and 4 genes.
The model file names no subsystems; reactions are grouped by the subsystem or pathway that their identifiers have in BiGG, VMH, KEGG or MetaCyc, so a group may be only a fragment of its pathway.

1. Dihydropyrimidinase (5,6-dihydrouracil), EC 3.5.2.2
   5,6-dihydrouracil + H2O => N-Carbamoyl-beta-alanine + H+  (cytosol)
   Genes: k141_101_25 or k141_183_33

2. Dihydropyrimidinase (dihydrothymine), EC 3.5.2.2
   5,6-Dihydrothymine + H2O => 3-Ureidoisobutyrate + H+  (cytosol)
   Genes: k141_101_25

3. Beta-ureidopropionase (D-3-amino-isobutanoate forming)
   3-Ureidoisobutyrate + H2O + 2 H+ => D-3-Amino-isobutanoate + CO2 + Ammonium  (cytosol)

4. Dihydrouracil dehydrogenase (NADP), EC 1.3.1.2
   5,6-dihydrouracil + NADP+ <=> H+ + NADPH + Uracil  (cytosol)
   Genes: k141_110_3 and k141_183_36

5. Dihydrothymin dehydrogenase (NADP), EC 1.3.1.2
   5,6-Dihydrothymine + NADP+ <=> H+ + NADPH + Thymine  (cytosol)
   Genes: k141_110_3 and k141_183_36

Genes: k141_101_25, k141_183_33, k141_110_3, k141_183_36